ecoli_but (nlarusstone/cf_fba): Glutamate metabolism
Organism: Escherichia coli str. K-12 substr. MG1655
6 reactions and 11 genes.
The model file names no subsystems; reactions are grouped by the subsystem or pathway that their identifiers have in BiGG, VMH, KEGG or MetaCyc, so a group may be only a fragment of its pathway.

reaction | equation | compartment | EC | gene rule | PMID
glutaminase | L-Glutamine + H2O => L-Glutamate + Ammonium | periplasm | 1.4.1.13, 1.4.7.1, 3.5.1.2 | ansB [b2957] | -
glutamine synthetase | ATP + L-Glutamate + Ammonium => ADP + L-Glutamine + H+ + Phosphate | cytoplasm | 6.3.1.2 | glnA [b3870] or puuA [b1297] | -
glutaminase | L-Glutamine + H2O => L-Glutamate + Ammonium | cytoplasm | 1.4.1.13, 1.4.7.1, 3.5.1.2 | pabB [b1812] or glsA [b0485] or glsB [b1524] | -
Glutamate Decarboxylase | L-Glutamate + H+ => 4-Aminobutanoate + CO2 | cytoplasm | 4.1.1.15 | gadA [b3517] or gadB [b1493] | -
glutamate dehydrogenase (NADP) | L-Glutamate + H2O + NADP+ <=> 2-Oxoglutarate + H+ + NADPH + Ammonium | cytoplasm | 1.4.1.13, 1.4.1.3, 1.4.1.4 | gdhA [b1761] | -
glutamate synthase (NADPH) | 2-Oxoglutarate + L-Glutamine + H+ + NADPH => 2 L-Glutamate + NADP+ | cytoplasm | 1.4.1.13 | gltB [b3212] and gltD [b3213] | -